# De Novo Triacylglycerol Biosynthesis TG(18:0/20:2(11Z,14Z)/18:2(9Z,12Z)) (SMP0032966, PW033868)

Organism: Homo sapiens
Category: Metabolic

## Summary
A triglyceride (TG, triacylglycerol, TAG, or triacylglyceride) is an ester derived from glycerol and three fatty acids. Triglycerides are the main constituents of body fat in humans and other animals, as well as vegetable fat. They are also present in the blood to enable the bidirectional transference of adipose fat and blood glucose from the liver, and are a major component of human skin oils. (Wikipedia) De novo biosynthesis of triglycerides is also known as the phosphatidic acid pathway, and it is mainly associated with the liver and adipose tissue. All membrane-localized enzymes are coloured dark green in the image. First, dihydroxyacetone phosphate (or glycerone phosphate) from glycolysis is used by the cytosolic enzyme glycerol-3-phosphate dehydrogenase [NAD(+)] to synthesize sn-glycerol 3-phosphate. Second, the mitochondrial outer membrane enzyme glycerol-3-phosphate acyltransferase esterifies an acyl-group to the sn-1 position of sn-glycerol 3-phosphate to form 1-acyl-sn-glycerol 3-phosphate (lysophosphatidic acid or LPA). The next three steps are localized to the endoplasmic reticulum membrane. The enzyme 1-acyl-sn-glycerol-3-phosphate acyltransferase converts LPA into phosphatidic acid (1,2-diacyl-sn-glycerol 3-phosphate) by esterifying an acyl-group to the sn-2 position of the glycerol backbone. Next, magnesium-dependent phosphatidate phosphatase catalyzes the conversion of phosphatidic acid into diacylglycerol. Last, the enzyme diacylglycerol O-acyltransferase synthesizes triacylglycerol from diacylglycerol and a fatty acyl-CoA.

## Steps
1. NADH + Dihydroxyacetone phosphate + Hydrogen Ion => NAD + Glycerol 3-phosphate; catalyst: Glycerol-3-phosphate dehydrogenase [NAD(+)], cytoplasmic (GPD1)
2. Stearoyl-CoA + Glycerol 3-phosphate => Coenzyme A + LPA(18:0/0:0); catalyst: Glycerol-3-phosphate acyltransferase 1, mitochondrial (GPAM)
3. LPA(18:0/0:0) + Eicosadienoyl-CoA => Coenzyme A + PA(18:0/20:2(11Z,14Z)); catalyst: 1-acyl-sn-glycerol-3-phosphate acyltransferase alpha (AGPAT1)
4. Water + PA(18:0/20:2(11Z,14Z)) => Phosphate + DG(18:0/20:2(11Z,14Z)/0:0); catalyst: Phosphatidate phosphatase LPIN1 (LPIN1)
5. Linoleoyl-CoA + DG(18:0/20:2(11Z,14Z)/0:0) => Coenzyme A + TG(18:0/20:2(11Z,14Z)/18:2(9Z,12Z)); catalyst: Diacylglycerol O-acyltransferase 1 (DGAT1)

## Linked pathways
Glycolysis via Dihydroxyacetone phosphate

## Proteins
Glycerol-3-phosphate acyltransferase 1, mitochondrial (GPAM, Q9HCL2); Glycerol-3-phosphate dehydrogenase [NAD(+)], cytoplasmic (GPD1, P21695); 1-acyl-sn-glycerol-3-phosphate acyltransferase alpha (AGPAT1, Q99943); Diacylglycerol O-acyltransferase 1 (DGAT1, O75907); Phosphatidate phosphatase LPIN1 (LPIN1, Q14693)

## Metabolites
Coenzyme A; DG(18:0/20:2(11Z,14Z)/0:0); Dihydroxyacetone phosphate; Eicosadienoyl-CoA; Glycerol 3-phosphate; Hydrogen Ion; LPA(18:0/0:0); Linoleoyl-CoA; NAD; NADH; PA(18:0/20:2(11Z,14Z)); Phosphate; Stearoyl-CoA; TG(18:0/20:2(11Z,14Z)/18:2(9Z,12Z)); Water

## References
PMID 18238778, PMID 21873652, PMID 16214399, PMID 8944226, PMID 24549054, PMID 7772607, PMID 14702039, PMID 17974005